One subsystem of bin_19_unicycler (gzampieri/coco_paper), a genome-scale metabolic model of an organism or community that the file does not name: 3 reactions and 2 genes.
The model file names no subsystems; reactions are grouped by the subsystem or pathway that their identifiers have in BiGG, VMH, KEGG or MetaCyc, so a group may be only a fragment of its pathway.

reaction | equation | compartment | EC | gene rule | PMID
Acyl-CoA dehydrogenase (butanoyl-CoA) | Crotonoyl-CoA + H+ + Nicotinamide adenine dinucleotide - reduced -> Butanoyl-CoA + Nicotinamide adenine dinucleotide | cytosol | 1.3.99.2 | bin_19_unicycler__13_22 | -
Acyl-CoA dehydrogenase (hexanoyl-CoA) | H+ + Trans-Hex-2-enoyl-CoA + Nicotinamide adenine dinucleotide - reduced -> Hexanoyl-CoA (n-C6:0CoA) + Nicotinamide adenine dinucleotide | cytosol | 1.3.1.44 | bin_19_unicycler__13_22 | -
Fatty acid  CoA ligase  tetradecanoate | ATP + Coenzyme A + Tetradecanoate (n-C14:0) -> AMP + Diphosphate + Tetradecanoyl-CoA (n-C14:0CoA) | cytosol | - | bin_19_unicycler__20_9 | -

Subsystem: Fatty Acid Degradation